A KEGG organism pathway
Organism: Mesorhizobium sp. WSM4904 (Prokaryotes > Bacteria > Alphaproteobacteria > Mesorhizobium)
Genes are placed on KEGG's reference pathway by orthology. The organism may not use every step.
Only part of this genome's gene assignments is listed here.

[Reactions]
- Palmitoyl-CoA => Hexadecanoic acid. Palmitoyl-CoA + H2O <=> CoA + Hexadecanoic acid (R01274, EC 3.1.2.20). Catalysed by acyl-CoA thioesterase II: tesB (QAZ47_04900).

Name of this pathway: Biosynthesis of unsaturated fatty acids - Mesorhizobium sp. WSM4904
KEGG pathway mews01040
Class: Metabolism > Lipid metabolism
